Purine metabolism in Methylibium petroleiphilum (strain PM1)
Subsystem of Path2Models BMID000000140793, a genome-scale metabolic model of Methylibium petroleiphilum (strain PM1). It holds 93 reactions and 118 genes.
The model assigns no subsystems; reactions are grouped by the KEGG pathway of their KEGG reaction, so a group may be only a fragment of its pathway. Arrows are two-way because the pipeline did not curate directions.

reaction | equation | compartment | EC | gene rule | PMID
ATP:pyruvate 2-O-phosphotransferase | pyruvate + ATP ⇌ H(+) + ADP + phosphoenolpyruvate | intracellular | 2.7.1.40 | Mpe_A0290 or Mpe_A2000 or Mpe_A1521 or MetaCyc_GHBE_291_MONOMER | -
GTP:pyruvate 2-O-phosphotransferase | H(+) + pyruvate + GTP ⇌ H(+) + GDP(2-) + phosphoenolpyruvate | intracellular | 2.7.1.40 | Mpe_A0290 or Mpe_A2000 | -
2'-Deoxyguanosine 5'-diphosphate:oxidized-thioredoxin 2'-oxidoreductase | thioredoxin + GDP(2-) ⇌ thioredoxin disulfide + H2O + dGDP | intracellular | 1.17.4.1 | Mpe_A3213 or Mpe_A3214 or Mpe_B0385 | -
ATP:dGMP phosphotransferase | dGDP + ADP ⇌ ATP + dGMP(2-) | intracellular | 2.7.4.12, 2.7.4.8 | Mpe_A2715 | -
2'-Deoxyguanosine 5'-monophosphate phosphohydrolase | H2O + dGMP(2-) ⇌ 2'-deoxyguanosine + phosphate | intracellular | 3.1.3.2, 3.1.3.31, 3.1.3.5, 3.1.3.6, 3.6.1.11 | Mpe_A1252 or Mpe_A3141 | -
dGTP triphosphohydrolase | H2O + dGTP(3-) ⇌ H(+) + triphosphate(4-) + 2'-deoxyguanosine | intracellular | 3.1.5.1 | Mpe_A3106 or MetaCyc_GHBE_3143_MONOMER | -
ATP:deoxyguanosine 5'-phosphotransferase | H(+) + dGMP(2-) + ADP ⇌ ATP + 2'-deoxyguanosine | intracellular | 2.7.1.113, 2.7.1.74 | Mpe_A1252 or Mpe_A3141 or MetaCyc_GHBE_3054_MONOMER | -
Deoxyguanosine:orthophosphate ribosyltransferase | guanine + 2-deoxy-alpha-D-ribose 1-phosphate(2-) ⇌ 2'-deoxyguanosine + phosphate | intracellular | 2.4.2.1, 2.4.2.4 | - | -
2'-Deoxyguanosine 5'-triphosphate diphosphohydrolase | H2O + dGTP(3-) ⇌ H(+) + diphosphate(3-) + dGMP(2-) | intracellular | 3.5.4.25, 3.6.1.-, 3.6.1.19, 3.6.1.23, 3.6.1.55, 3.6.1.56 | Mpe_A2704 | -
5-phosphoribosylamine:diphosphate phospho-alpha-D-ribosyltransferase (glutamate-amidating) | H2O + L-glutamine zwitterion + 5-phosphoribosyl diphosphate ⇌ diphosphate(3-) + 5-phosphonato-D-ribosylaminium(1-) + L-glutamate | intracellular | 2.4.2.14 | Mpe_A2151 or MetaCyc_GHBE_2180_MONOMER | -
Xanthosine-5'-phosphate:L-glutamine amido-ligase (AMP-forming) | H2O + 5'-xanthylate(2-) + ATP + L-glutamine zwitterion ⇌ 2 H(+) + diphosphate(3-) + GMP(3-) + AMP + L-glutamate | intracellular | 6.3.4.1, 6.3.5.2 | Mpe_A1622 or MetaCyc_GHBE_3673_MONOMER or MetaCyc_GHBE_1645_MONOMER | -
5'-Phosphoribosylformylglycinamide:L-glutamine amido-ligase (ADP-forming) | H2O + ATP + L-glutamine zwitterion + N(2)-formyl-N(1)-(5-phospho-D-ribosyl)glycinamide(2-) ⇌ H(+) + 2-(Formamido)-N1-(5-prime-phosphoribosyl)acetamidine + ADP + L-glutamate + phosphate | intracellular | 6.3.5.3 | Mpe_A1761 or MetaCyc_GHBE_1783_MONOMER | -
2-(Formamido)-N1-(5-phosphoribosyl)acetamidine cyclo-ligase (ADP-forming) | H(+) + ATP + 2-(Formamido)-N1-(5-prime-phosphoribosyl)acetamidine ⇌ H(+) + 5-amino-1-(5-phosphonato-D-ribosyl)imidazol-3-ium + ADP + phosphate | intracellular | 6.3.3.1 | MetaCyc_GHBE_1354_MONOMER | -
5-amino-1-(5-phospho-D-ribosyl)imidazole:carbon-dioxide ligase (ADP-forming) | 2 H(+) + 5-carboxylatoamino-1-(5-O-phosphonato-D-ribosyl)imidazole(3-) + ADP + phosphate ⇌ ATP + 5-amino-1-(5-phosphonato-D-ribosyl)imidazol-3-ium + bicarbonate | intracellular | 6.3.4.18 | Mpe_A0296 or MetaCyc_GHBE_297_MONOMER | -
1-(5-phospho-D-ribosyl)-5-amino-4-imidazolecarboxylate carboxy-lyase | 2 H(+) + 5-amino-1-(5-phosphonato-D-ribosyl)imidazole-4-carboxylate ⇌ CO(2) + 5-amino-1-(5-phosphonato-D-ribosyl)imidazol-3-ium | intracellular | 4.1.1.21 | MetaCyc_GHBE_296_MONOMER or MetaCyc_GHBE_297_MONOMER | -
Urea amidohydrolase | 2 H(+) + urea + H2O ⇌ CO(2) + 2 NH4(+) | intracellular | 3.5.1.5 | Mpe_A0667 or Mpe_A0668 or Mpe_A0669 or MetaCyc_GHBE_675_MONOMER or MetaCyc_GHBE_676_MONOMER or MetaCyc_GHBE_677_MONOMER | -
ATP:carbamate phosphotransferase | 2 H(+) + carbamoyl phosphate(2-) + ADP ⇌ CO(2) + NH4(+) + ATP | intracellular | 2.7.2.2 | - | -
allantoate amidinohydrolase (decarboxylating) | 2 H(+) + H2O + allantoate ⇌ CO(2) + NH4(+) + (S)-2-ureidoglycine | intracellular | 3.5.3.9 | MetaCyc_GHBE_784_MONOMER | -
Ureidoglycine aminohydrolase | H2O + (S)-2-ureidoglycine ⇌ NH4(+) + (-)-ureidoglycolate | intracellular | 3.5.3.-, 3.5.3.9 | - | -
Deoxyadenosine aminohydrolase | H(+) + H2O + 2'-deoxyadenosine ⇌ NH4(+) + 2'-deoxyinosine | intracellular | 3.5.4.17, 3.5.4.4 | Mpe_A0809 or MetaCyc_GHBE_817_MONOMER | -
Deoxyinosine:orthophosphate ribosyltransferase | hypoxanthine + 2-deoxy-alpha-D-ribose 1-phosphate(2-) ⇌ phosphate + 2'-deoxyinosine | intracellular | 2.4.2.1, 2.4.2.4 | - | -
Adenosine aminohydrolase | H(+) + H2O + adenosine ⇌ NH4(+) + inosine | intracellular | 3.5.4.4 | Mpe_A0809 or MetaCyc_GHBE_817_MONOMER | -
Inosine 5'-monophosphate phosphohydrolase | inosine + phosphate ⇌ IMP(2-) + H2O | intracellular | 3.1.3.1, 3.1.3.31, 3.1.3.5 | Mpe_A1252 or Mpe_A3141 or MetaCyc_GHBE_3178_MONOMER or MetaCyc_GHBE_1265_MONOMER | -
IMP:L-aspartate ligase (GDP-forming) | H(+) + IMP(2-) + L-aspartate(1-) + GTP ⇌ 2 H(+) + GDP(2-) + N(6)-(1,2-dicarboxylatoethyl)-AMP(4-) + phosphate | intracellular | 6.3.4.4 | Mpe_A1985 or MetaCyc_GHBE_2012_MONOMER | -
N6-(1,2-dicarboxyethyl)AMP AMP-lyase (fumarate-forming) | AMP + fumarate(2-) ⇌ N(6)-(1,2-dicarboxylatoethyl)-AMP(4-) | intracellular | 4.3.2.2 | Mpe_A3624 or MetaCyc_GHBE_3669_MONOMER | -
ATP:GMP phosphotransferase | H(+) + GMP(3-) + ATP ⇌ GDP(2-) + ADP | intracellular | 2.7.4.8 | Mpe_A2715 or MetaCyc_GHBE_2748_MONOMER | -
guanosine-3',5'-bis(diphosphate) 3'-diphosphohydrolase | H(+) + guanosine 3',5'-bis(diphosphate) + H2O ⇌ diphosphate(3-) + GDP(2-) | intracellular | 3.1.7.2 | Mpe_A2721 or MetaCyc_GHBE_2754_MONOMER | -
polyribonucleotide:phosphate guanylyltransferase | A 3'-phosphopolynucleotide + phosphate ⇌ GDP(2-) + A 3'-phosphopolynucleotide | intracellular | 2.7.7.8 | Mpe_A1399 | -
polyribonucleotide:phosphate adenylyltransferase | A 3'-phosphopolynucleotide + phosphate ⇌ A 3'-phosphopolynucleotide + ADP | intracellular | 2.7.7.8 | Mpe_A1399 | -
ATP:polynucleotide adenylyltransferase | ATP + A 3'-phosphopolynucleotide ⇌ diphosphate(3-) + A 3'-phosphopolynucleotide | intracellular | 2.7.7.19, 2.7.7.48, 2.7.7.6 | Mpe_A2716 or Mpe_A3417 or Mpe_A3450 or Mpe_A3451 | -
GTP:RNA guanylyltransferase (DNA-directed) | A 3'-phosphopolynucleotide + GTP ⇌ diphosphate(3-) + A 3'-phosphopolynucleotide | intracellular | 2.7.7.48, 2.7.7.6 | Mpe_A2716 or Mpe_A3417 or Mpe_A3450 or Mpe_A3451 | -
Deoxyadenosine 5'-triphosphate:DNA deoxynucleotidyltransferase (DNA-directed) | diphosphate(3-) + DNA ⇌ dATP + DNA | intracellular | 2.7.7.7 | Mpe_A0002 or Mpe_A0049 or Mpe_A0216 or Mpe_A1148 or Mpe_A1859 or Mpe_A1941 or Mpe_A2252 or Mpe_A2256 or Mpe_A2534 or Mpe_A3347 or Mpe_B0234 | -
ATP:dADP phosphotransferase | ATP + dADP ⇌ dATP + ADP | intracellular | 2.7.4.6 | Mpe_A2000 or Mpe_A0290 or MetaCyc_GHBE_2027_MONOMER | -
dATP:pyruvate 2-O-phosphotransferase | pyruvate + dATP ⇌ H(+) + dADP + phosphoenolpyruvate | intracellular | 2.7.1.40 | Mpe_A0290 or Mpe_A2000 | -
2'-Deoxyadenosine 5'-diphosphate:oxidized-thioredoxin 2'-oxidoreductase | thioredoxin + ADP ⇌ thioredoxin disulfide + H2O + dADP | intracellular | 1.17.4.1 | Mpe_A3213 or Mpe_A3214 or Mpe_B0385 or MetaCyc_GHBE_4283_MONOMER or MetaCyc_GHBE_3250_MONOMER or MetaCyc_GHBE_3251_MONOMER | -
ATP:dAMP phosphotransferase | dADP + ADP ⇌ ATP + dAMP | intracellular | 2.7.4.11, 2.7.4.3 | Mpe_A2488 | -
2'-Deoxyadenosine 5'-monophosphate phosphohydrolase | H2O + dAMP ⇌ 2'-deoxyadenosine + phosphate | intracellular | 3.1.3.5 | Mpe_A1252 or Mpe_A3141 | -
ATP:deoxyadenosine 5'-phosphotransferase | H(+) + dAMP + ADP ⇌ ATP + 2'-deoxyadenosine | intracellular | 2.7.1.74, 2.7.1.76 | Mpe_A1252 or Mpe_A3141 | -
Deoxyadenosine:orthophosphate ribosyltransferase | adenine + 2-deoxy-alpha-D-ribose 1-phosphate(2-) ⇌ 2'-deoxyadenosine + phosphate | intracellular | 2.4.2.1, 2.4.2.4 | - | -
dGTP:pyruvate 2-O-phosphotransferase | pyruvate + dGTP(3-) ⇌ H(+) + dGDP + phosphoenolpyruvate | intracellular | 2.7.1.40 | Mpe_A0290 or Mpe_A2000 | -
ATP:dGDP phosphotransferase | H(+) + ATP + dGDP ⇌ dGTP(3-) + ADP | intracellular | 2.7.4.6 | Mpe_A2000 or Mpe_A0290 or MetaCyc_GHBE_2027_MONOMER | -
Deoxyguanosine 5'-triphosphate:DNA deoxynucleotidyltransferase (DNA-directed) | diphosphate(3-) + DNA ⇌ dGTP(3-) + DNA | intracellular | 2.7.7.7 | Mpe_A0002 or Mpe_A0049 or Mpe_A0216 or Mpe_A1148 or Mpe_A1859 or Mpe_A1941 or Mpe_A2252 or Mpe_A2256 or Mpe_A2534 or Mpe_A3347 or Mpe_B0234 | -
AMP:diphosphate phospho-D-ribosyltransferase | adenine + 5-phosphoribosyl diphosphate ⇌ diphosphate(3-) + AMP | intracellular | 2.4.2.7, 2.4.2.8 | Mpe_A3812 or MetaCyc_GHBE_3857_MONOMER | -
Xanthosine-5'-phosphate:ammonia ligase (AMP-forming) | 2 H(+) + diphosphate(3-) + GMP(3-) + AMP ⇌ NH4(+) + 5'-xanthylate(2-) + ATP | intracellular | 6.3.4.1, 6.3.5.2 | Mpe_A1622 or MetaCyc_GHBE_1645_MONOMER | -
Guanine aminohydrolase | H(+) + H2O + guanine ⇌ NH4(+) + 9H-xanthine | intracellular | 3.5.4.3 | Mpe_A0801 or MetaCyc_GHBE_809_MONOMER | -
hypoxanthine:NAD+ oxidoreductase | H2O + hypoxanthine + NAD(+) ⇌ H(+) + NADH(2-) + 9H-xanthine | intracellular | 1.1.1.204, 1.17.1.4 | Mpe_A0798 or Mpe_A0799 or MetaCyc_GHBE_807_MONOMER | -
IMP:NAD+ oxidoreductase | H(+) + NADH(2-) + 5'-xanthylate(2-) ⇌ IMP(2-) + H2O + NAD(+) | intracellular | 1.1.1.205 | Mpe_A1620 or MetaCyc_GHBE_1643_MONOMER | -
Inosine 5'-triphosphate pyrophosphohydrolase | H2O + ITP(3-) ⇌ H(+) + diphosphate(3-) + IMP(2-) | intracellular | 3.6.1.-, 3.6.1.19, 3.6.1.8 | Mpe_A2704 | -
IMP 1,2-hydrolase (decyclizing) | IMP(2-) + H2O ⇌ 5-formamido-1-(5-phospho-D-ribosyl)imidazole-4-carboxamide(2-) | intracellular | 2.1.2.3, 3.5.4.10 | Mpe_A0485 or MetaCyc_GHBE_491_MONOMER | -
10-Formyltetrahydrofolate:5'-phosphoribosyl-5-amino-4-imidazolecarboxamide formyltransferase | 10-formyltetrahydrofolate(2-) + 5-amino-1-(5-phospho-D-ribosyl)imidazole-4-carboxamide(2-) ⇌ 5-formamido-1-(5-phospho-D-ribosyl)imidazole-4-carboxamide(2-) + (6S)-5,6,7,8-tetrahydrofolate | intracellular | 2.1.2.3 | Mpe_A0485 or Mpe_A2638 or Mpe_A3264 or MetaCyc_GHBE_491_MONOMER | -
5-formaminoimidazole-4-carboxamide-1-beta-D-ribofuranosyl 5'-monophosphate synthetase | ATP + 5-amino-1-(5-phospho-D-ribosyl)imidazole-4-carboxamide(2-) + formate ⇌ 5-formamido-1-(5-phospho-D-ribosyl)imidazole-4-carboxamide(2-) + ADP + phosphate | intracellular | 6.3.4.- | Mpe_A0485 | -
10-Formyltetrahydrofolate:5'-phosphoribosylglycinamide formyltransferase | H(+) + N(2)-formyl-N(1)-(5-phospho-D-ribosyl)glycinamide(2-) + (6S)-5,6,7,8-tetrahydrofolate ⇌ 10-formyltetrahydrofolate(2-) + N(1)-(5-phospho-D-ribosyl)glycinamide(1-) | intracellular | 2.1.2.2 | Mpe_A2638 or Mpe_A0485 or Mpe_A3264 or MetaCyc_GHBE_2670_MONOMER | -
5-Phospho-D-ribosylamine:glycine ligase (ADP-forming) | H(+) + N(1)-(5-phospho-D-ribosyl)glycinamide(1-) + ADP + phosphate ⇌ glycine + ATP + 5-phosphonato-D-ribosylaminium(1-) | intracellular | 6.3.4.13 | Mpe_A1338 or MetaCyc_GHBE_1354_MONOMER | -
ATP:sulfate adenylyltransferase | H(+) + ATP + sulfate ⇌ diphosphate(3-) + adenosine 5'-phosphosulfate | intracellular | 2.7.7.4 | Mpe_A1499 or Mpe_A1500 or MetaCyc_GHBE_1521_MONOMER or MetaCyc_GHBE_1522_MONOMER | -
ATP:adenylylsulfate 3'-phosphotransferase | H(+) + 3'-phosphoadenosine-5'-phosphosulfate + ADP ⇌ adenosine 5'-phosphosulfate + ATP | intracellular | 2.7.1.25 | MetaCyc_GHBE_1521_MONOMER | -
GTP diphosphohydrolase (diphosphate-forming) | H2O + GTP ⇌ H(+) + diphosphate(3-) + GMP(3-) | intracellular | 3.5.4.25, 3.6.1.19, 3.6.1.55, 3.6.1.8, 3.6.1.9 | Mpe_A2704 | -
Guanosine 5'-monophosphate phosphohydrolase | guanosine + phosphate ⇌ GMP(3-) + H2O | intracellular | 3.1.3.1, 3.1.3.2, 3.1.3.25, 3.1.3.31, 3.1.3.5, 3.1.3.6, 3.6.1.11 | Mpe_A1252 or Mpe_A3141 or MetaCyc_GHBE_3178_MONOMER or MetaCyc_GHBE_1265_MONOMER | -
GMP:diphosphate 5-phospho-alpha-D-ribosyltransferase | guanine + 5-phosphoribosyl diphosphate ⇌ diphosphate(3-) + GMP(3-) | intracellular | 2.4.2.22, 2.4.2.7, 2.4.2.8 | Mpe_A3812 | -
XTP pyrophosphohydrolase | H(+) + diphosphate(3-) + 5'-xanthylate(2-) ⇌ XTP(3-) + H2O | intracellular | 3.6.1.-, 3.6.1.19 | Mpe_A2704 | -
2'-Deoxyinosine-5'-triphosphate pyrophosphohydrolase | dITP + H2O ⇌ H(+) + diphosphate(3-) + dIMP | intracellular | 3.6.1.-, 3.6.1.19 | Mpe_A2704 | -
1-(5'-Phosphoribosyl)-5-amino-4-imidazolecarboxamide:pyrophosphate phosphoribosyltransferase | 5-phosphoribosyl diphosphate + 5-amino-4-imidazolecarboxyamide ⇌ diphosphate(3-) + 5-amino-1-(5-phospho-D-ribosyl)imidazole-4-carboxamide(2-) | intracellular | 2.4.2.7 | Mpe_A3812 | -
1-(5'-Phosphoribosyl)-5-amino-4-(N-succinocarboxamide)-imidazole AMP-lyase | (2S)-2-[5-amino-1-(5-O-phosphonato-beta-D-ribosyl)imidazole-4-carboxamido]succinate ⇌ 5-amino-1-(5-phospho-D-ribosyl)imidazole-4-carboxamide(2-) + fumarate(2-) | intracellular | 4.3.2.2 | Mpe_A3624 or MetaCyc_GHBE_3669_MONOMER | -
ATP diphosphate-lyase (cyclizing; 3',5'-cyclic-AMP-forming) | ATP ⇌ diphosphate(3-) + 3',5'-cyclic AMP(1-) | intracellular | 4.6.1.1 | MetaCyc_GHBE_1170_MONOMER or MetaCyc_GHBE_2524_MONOMER | -
adenosine 3',5'-phosphate 5'-nucleotidohydrolase | H2O + 3',5'-cyclic AMP(1-) ⇌ H(+) + AMP | intracellular | 3.1.4.17, 3.1.4.53 | MetaCyc_GHBE_66_MONOMER | -
xanthine:NAD+ oxidoreductase | H(+) + NADH(2-) + 7,9-dihydro-1H-purine-2,6,8(3H)-trione ⇌ 9H-xanthine + H2O + NAD(+) | intracellular | 1.1.1.204, 1.17.1.4 | Mpe_A0798 or Mpe_A0799 | -
Hypoxanthine:oxygen oxidoreductase | H2O + hypoxanthine + dioxygen ⇌ 9H-xanthine + hydrogen peroxide | intracellular | 1.17.1.4, 1.17.3.2, 1.2.3.11 | Mpe_A0798 or Mpe_A0799 | -
Xanthine:oxygen oxidoreductase | hydrogen peroxide + 7,9-dihydro-1H-purine-2,6,8(3H)-trione ⇌ 9H-xanthine + H2O + dioxygen | intracellular | 1.17.3.2 | Mpe_A0798 or Mpe_A0799 | -
Xanthosine:orthophosphate ribosyltransferase | 9H-xanthine + alpha-D-ribose 1-phosphate(2-) ⇌ xanthosine + phosphate | intracellular | 2.4.2.-, 2.4.2.1 | - | -
Xanthosine 5'-phosphate phosphohydrolase | H2O + 5'-xanthylate(2-) ⇌ xanthosine + phosphate | intracellular | 3.1.3.5 | Mpe_A1252 or Mpe_A3141 or MetaCyc_GHBE_3178_MONOMER or MetaCyc_GHBE_1265_MONOMER | -
ATP:GDP phosphotransferase | H(+) + GTP + ADP ⇌ ATP + GDP(2-) | intracellular | 2.7.4.6, 2.7.4.8 | Mpe_A2000 or Mpe_A0290 | -
GTP phosphohydrolase | H(+) + H2O + GTP ⇌ H(+) + GDP(2-) + phosphate | intracellular | 3.6.1.15, 3.6.1.3, 3.6.1.5, 3.6.5.-, 3.6.5.1, 3.6.5.2, 3.6.5.3, 3.6.5.4, 3.6.5.5, 3.6.5.6, 3.6.5.n1 | MetaCyc_GHBE_3441_MONOMER or MetaCyc_GHBE_3485_MONOMER or MetaCyc_GHBE_3486_MONOMER or MetaCyc_GHBE_3499_MONOMER | -
inosine:phosphate alpha-D-ribosyltransferase | hypoxanthine + alpha-D-ribose 1-phosphate(2-) ⇌ inosine + phosphate | intracellular | 2.4.2.1, 2.4.2.15, 2.4.2.44 | - | -
2-oxo-4-hydroxy-4-carboxy-5-ureidoimidazoline decarboxylase | H(+) + 5-hydroxy-2-oxo-4-ureido-2,5-dihydro-1H-imidazole-5-carboxylate ⇌ CO(2) + Allantoin | intracellular | 4.1.1.-, 4.1.1.n1 | MetaCyc_GHBE_784_MONOMER | -
(S)(+)-Allantoin racemase | Allantoin ⇌ Allantoin | intracellular | 5.1.99.3 | Mpe_A3376 | -
Allantoin amidohydrolase | H2O + Allantoin ⇌ H(+) + allantoate | intracellular | 3.5.2.5 | MetaCyc_GHBE_717_MONOMER | -
ATP:D-ribose-5-phosphate diphosphotransferase | H(+) + AMP + 5-phosphoribosyl diphosphate ⇌ ATP + D-ribose 5-phosphate | intracellular | 2.7.6.1 | Mpe_A3229 or MetaCyc_GHBE_3266_MONOMER | -
AMP phosphoribohydrolase | adenine + D-ribose 5-phosphate ⇌ AMP + H2O | intracellular | 3.2.2.4 | Mpe_A3401 or MetaCyc_GHBE_3440_MONOMER | -
ADP-ribose ribophosphohydrolase | H2O + ADP-D-ribose ⇌ 2 H(+) + AMP + D-ribose 5-phosphate | intracellular | 3.6.1.-, 3.6.1.13, 3.6.1.21, 3.6.1.53 | Mpe_A1418 or MetaCyc_GHBE_1439_MONOMER | -
1-(5-Phosphoribosyl)-5-amino-4-carboxyimidazole:L-aspartate ligase (ADP-forming) | H(+) + (2S)-2-[5-amino-1-(5-O-phosphonato-beta-D-ribosyl)imidazole-4-carboxamido]succinate + ADP + phosphate ⇌ ATP + L-aspartate(1-) + 5-amino-1-(5-phosphonato-D-ribosyl)imidazole-4-carboxylate | intracellular | 6.3.2.6 | Mpe_A0292 or MetaCyc_GHBE_293_MONOMER | -
5-carboxyamino-1-(5-phospho-D-ribosyl)imidazole carboxymutase | 5-amino-1-(5-phosphonato-D-ribosyl)imidazole-4-carboxylate ⇌ 5-carboxylatoamino-1-(5-O-phosphonato-D-ribosyl)imidazole(3-) | intracellular | 5.4.99.18 | Mpe_A0295 or MetaCyc_GHBE_296_MONOMER | -
ATP:ADP phosphatransferase | ATP + ADP ⇌ ATP + ADP | intracellular | 2.4.2.12, 2.7.4.6, 3.6.4.10 | Mpe_A2000 or Mpe_A0290 | -
ATP:AMP phosphotransferase | AMP + ATP ⇌ 2 ADP | intracellular | 2.7.4.3 | Mpe_A2488 or MetaCyc_GHBE_2520_MONOMER | -
ATP:adenosine 5'-phosphotransferase | H(+) + AMP + ADP ⇌ adenosine + ATP | intracellular | 2.7.1.20, 2.7.1.74 | Mpe_A3210 or Mpe_A1252 or Mpe_A3141 | -
Adenosine 5'-monophosphate phosphohydrolase | adenosine + phosphate ⇌ AMP + H2O | intracellular | 3.1.3.1, 3.1.3.2, 3.1.3.31, 3.1.3.5, 3.1.3.6, 3.6.1.11, 3.6.1.5, 3.6.1.9 | Mpe_A1252 or Mpe_A3141 or Mpe_A3210 or MetaCyc_GHBE_3178_MONOMER or MetaCyc_GHBE_1265_MONOMER | -
Adenosine:phosphate alpha-D-ribosyltransferase | adenosine + phosphate ⇌ adenine + alpha-D-ribose 1-phosphate(2-) | intracellular | 2.4.2.1, 2.4.2.28 | - | -
guanosine:phosphate alpha-D-ribosyltransferase | guanine + alpha-D-ribose 1-phosphate(2-) ⇌ guanosine + phosphate | intracellular | 2.4.2.1, 2.4.2.15 | - | -
ATP:IDP phosphotransferase | H(+) + ATP + IDP ⇌ ITP(3-) + ADP | intracellular | 2.7.4.6 | Mpe_A2000 | -
5-hydroxyisourate amidohydrolase | H(+) + 5-hydroxy-2-oxo-4-ureido-2,5-dihydro-1H-imidazole-5-carboxylate ⇌ 5-hydroxyisouric acid + H2O | intracellular | 3.5.2.17 | Mpe_A0779 or MetaCyc_GHBE_787_MONOMER | -
guanosine 3'-diphosphate 5'-triphosphate 5'-phosphohydrolase | 2 H(+) + guanosine 3',5'-bis(diphosphate) + phosphate ⇌ H(+) + guanosine 3'-diphosphate 5'-triphosphate + H2O | intracellular | 3.6.1.11, 3.6.1.40 | Mpe_A3006 or MetaCyc_GHBE_3043_MONOMER | -
ATP:GTP 3'-diphosphotransferase | H(+) + AMP + guanosine 3'-diphosphate 5'-triphosphate ⇌ ATP + GTP | intracellular | 2.7.6.5 | Mpe_A1578 or MetaCyc_GHBE_1600_MONOMER | -
P1,P4-bis(5'-adenosyl)-tetraphosphate nucleotidebisphosphohydrolase | 2 H(+) + 2 ADP ⇌ P(1),P(4)-bis(5'-adenosyl) tetraphosphate(4-) + H2O | intracellular | 3.6.1.41 | Mpe_A2854 or MetaCyc_GHBE_2888_MONOMER | -
ATP:dIDP phosphotransferase | dIDP + ATP ⇌ dITP + ADP | intracellular | 2.7.4.6 | Mpe_A2000 | -
ATP phosphohydrolase | H2O + ATP ⇌ H(+) + ADP + phosphate | intracellular | 3.6.3.6 | MetaCyc_GHBE_4140_MONOMER or MetaCyc_GHBE_2088_MONOMER or MetaCyc_GHBE_1664_MONOMER or MetaCyc_GHBE_7_MONOMER or MetaCyc_GHBE_117_MONOMER or MetaCyc_GHBE_165_MONOMER or MetaCyc_GHBE_3177_MONOMER | -

Genes: Mpe_A0290, Mpe_A2000, Mpe_A1521, MetaCyc_GHBE_291_MONOMER, Mpe_A3229, MetaCyc_GHBE_3266_MONOMER, Mpe_A3213, Mpe_A3214, Mpe_B0385, Mpe_A2151, MetaCyc_GHBE_2180_MONOMER, Mpe_A1338, MetaCyc_GHBE_1354_MONOMER, Mpe_A2638, Mpe_A0485, Mpe_A3264, MetaCyc_GHBE_2670_MONOMER, MetaCyc_GHBE_491_MONOMER, Mpe_A3624, MetaCyc_GHBE_3669_MONOMER, Mpe_A0292, MetaCyc_GHBE_293_MONOMER, Mpe_A1399, Mpe_A2716, Mpe_A3417, Mpe_A3450, Mpe_A3451, Mpe_A0002, Mpe_A0049, Mpe_A0216, Mpe_A1148, Mpe_A1859, Mpe_A1941, Mpe_A2252, Mpe_A2256, Mpe_A2534, Mpe_A3347, Mpe_B0234, MetaCyc_GHBE_2027_MONOMER, MetaCyc_GHBE_4283_MONOMER, MetaCyc_GHBE_3250_MONOMER, MetaCyc_GHBE_3251_MONOMER, Mpe_A2488, MetaCyc_GHBE_2520_MONOMER, Mpe_A1985, MetaCyc_GHBE_2012_MONOMER, Mpe_A1252, Mpe_A3141, Mpe_A3210, MetaCyc_GHBE_3178_MONOMER, MetaCyc_GHBE_1265_MONOMER, Mpe_A3812, MetaCyc_GHBE_3857_MONOMER, Mpe_A0809, MetaCyc_GHBE_817_MONOMER, Mpe_A3401, MetaCyc_GHBE_3440_MONOMER, Mpe_A1620, MetaCyc_GHBE_1643_MONOMER, Mpe_A1622, MetaCyc_GHBE_1645_MONOMER, MetaCyc_GHBE_3673_MONOMER, Mpe_A2715, MetaCyc_GHBE_2748_MONOMER, Mpe_A0801, MetaCyc_GHBE_809_MONOMER, Mpe_A0667, Mpe_A0668, Mpe_A0669, MetaCyc_GHBE_675_MONOMER, MetaCyc_GHBE_676_MONOMER, MetaCyc_GHBE_677_MONOMER, Mpe_A3376, Mpe_A0779, MetaCyc_GHBE_787_MONOMER, Mpe_A2721, MetaCyc_GHBE_2754_MONOMER, Mpe_A3006, MetaCyc_GHBE_3043_MONOMER, Mpe_A1578, MetaCyc_GHBE_1600_MONOMER, Mpe_A2854, MetaCyc_GHBE_2888_MONOMER, Mpe_A1499, Mpe_A1500, MetaCyc_GHBE_1521_MONOMER, MetaCyc_GHBE_1522_MONOMER, Mpe_A0798, Mpe_A0799, MetaCyc_GHBE_807_MONOMER, Mpe_A1761, MetaCyc_GHBE_1783_MONOMER, Mpe_A2704, Mpe_A3106, MetaCyc_GHBE_3143_MONOMER, Mpe_A1418, MetaCyc_GHBE_1439_MONOMER, Mpe_A0296, MetaCyc_GHBE_297_MONOMER, Mpe_A0295, MetaCyc_GHBE_296_MONOMER, MetaCyc_GHBE_3054_MONOMER, MetaCyc_GHBE_4140_MONOMER, MetaCyc_GHBE_2088_MONOMER, MetaCyc_GHBE_1664_MONOMER, MetaCyc_GHBE_7_MONOMER, MetaCyc_GHBE_117_MONOMER, MetaCyc_GHBE_165_MONOMER, MetaCyc_GHBE_3177_MONOMER, MetaCyc_GHBE_1170_MONOMER, MetaCyc_GHBE_2524_MONOMER, MetaCyc_GHBE_717_MONOMER, MetaCyc_GHBE_784_MONOMER, MetaCyc_GHBE_3441_MONOMER, MetaCyc_GHBE_3485_MONOMER, MetaCyc_GHBE_3486_MONOMER, MetaCyc_GHBE_3499_MONOMER, MetaCyc_GHBE_66_MONOMER